AGORA2 Staphylococcus aureus M1450, a genome-scale metabolic model of Staphylococcus aureus M1450: subsystems with one or two reactions

Polycyclic aromatic hydrocarbon degradation
1. Salicylate hydroxylase (EC 1.14.13.1)
   1-Hydroxy-2-naphthoate + 2 proton + Nicotinamide adenine dinucleotide - reduced + O2 => 1,2-Naphthalenediol + Carbon dioxide + Water + Nicotinamide adenine dinucleotide  (cytosol)
   Genes: U95_RS13140
2. salicylate,NADH:oxygen oxidoreductase (1-hydroxylating, decarboxylating), EC 1.14.13.1
   proton + Nicotinamide adenine dinucleotide - reduced + O2 + Salicylic acid, o-Hydroxybenzoic acid => Catechol + Carbon dioxide + Water + Nicotinamide adenine dinucleotide  (cytosol)
   Genes: U95_RS13140

Benzoate degradation
1. 4-oxalocrotonate tautomerase, EC 5.3.2.6
   2-Hydroxymuconate <=> 4-Oxalocrotonate  (cytosol)
   Genes: U95_RS08175

Vitamin B6 metabolism
1. 4-Hydroxy-L-threonine synthase, EC 4.2.3.1
   Water + O-Phospho-4-hydroxy-L-threonine => 4-Hydroxy-L-threonine + hydrogenphosphate  (cytosol)
   Genes: U95_RS08015
2. Pyridoxine biosynthesis glutamine amidotransferase, EC 2.4.2.-
   Glyceraldehyde 3-phosphate + L-glutamine + D-ribulose 5-phosphate(2-) => L-glutamate + 3 Water + proton + hydrogenphosphate + Pyridoxal 5-phosphate  (cytosol)
   Genes: U95_RS04220 or U95_RS04215

Aminobenzoate degradation
1. 4-Nitrophenyl phosphate phosphohydrolase, EC 3.1.3.1, 3.1.3.2, 3.1.3.41
   4-nitrophenyl phosphate(2-) + Water => proton + hydrogenphosphate + 4-Hydroxynitrobenzene, p-Nitrophenol  (cytosol)
   Genes: U95_RS14725
2. Acylamide aminohydrolase, EC 3.5.1.4
   Benzamide + Water => benzoate + Ammonium  (cytosol)
   Genes: U95_RS11795

Methane metabolism
1. D-arabino-3-Hexulose 6-phosphate formaldehyde-lyase, EC 4.1.2.43
   formaldehyde + D-ribulose 5-phosphate(2-) <=> D-arabino-6-Phospho-hex-3-ulose  (cytosol)
   Genes: U95_RS04475
2. 6-phospho-3-hexuloisomerase, EC 5.3.1.27
   D-arabino-6-Phospho-hex-3-ulose <=> D-Fructose 6-phosphate  (cytosol)
   Genes: U95_RS04480

Oxidative phosphorylation
1. Cytochrome Cbb3 oxidase (Ubiquinol), EC 1.10.3.10
   4 proton [cytosol] + 0.5 O2 [cytosol] + Ubiquinol-8 [cytosol] => Water [cytosol] + 4 proton [extracellular space] + Ubiquinone-8 [cytosol]
   Genes: 1158493.3.492_10.peg or 1158493.3.493_9.peg or 1158493.3.494_11.peg or 1158493.3.495_12.peg
2. Inorganic Diphosphatase, EC 3.6.1.1
   Water + Diphosphate => proton + 2 hydrogenphosphate  (cytosol)
   Genes: U95_RS11340

tRNA Charging
1. glutamyl-tRNA reductase, EC 1.2.1.70
   L-Glutamyl-tRNA(Glu) + proton + Nicotinamide adenine dinucleotide phosphate - reduced => L-Glutamate 1-semialdehyde + Nicotinamide adenine dinucleotide phosphate + tRNA (Glu)  (cytosol)
   Genes: U95_RS09640
2. Glutamyl-tRNA synthetase, EC 6.1.1.17
   ATP + L-glutamate + tRNA (Glu) => AMP + L-Glutamyl-tRNA(Glu) + Diphosphate  (cytosol)
   Genes: U95_RS04260

Miscellaneous
1. Carboxylic Acid Dissociation, EC 4.2.1.1
   Carbon dioxide + Water <=> proton + Bicarbonate  (cytosol)

Selenoamino acid metabolism
1. Cystathionine Gamma-Lyase, EC 4.4.1.1
   Water + selenomethionine <=> 2-Oxobutanoate + Methaneselenol + Ammonium  (cytosol)
   Genes: 1158493.3.2607.peg

Biosynthesis of siderophore group nonribosomal peptides
1. isochorismatase, EC 3.3.2.1
   Water + Isochorismate => 2,3-Dihydro-2,3-dihydroxybenzoate + Pyruvate  (cytosol)
   Genes: U95_RS14815

Nitrogen metabolism
1. nitric oxide dioxygenase, EC 1.14.12.17
   Nicotinamide adenine dinucleotide - reduced + 2 Nitric oxide + 2 O2 => proton + Nicotinamide adenine dinucleotide + 2 Nitrate  (cytosol)
   Genes: 1158493.3.2412_88.peg
2. nitric oxide dioxygenase, EC 1.14.12.17
   Nicotinamide adenine dinucleotide phosphate - reduced + 2 Nitric oxide + 2 O2 => proton + Nicotinamide adenine dinucleotide phosphate + 2 Nitrate  (cytosol)
   Genes: 1158493.3.2412_88.peg

Lipoate metabolism
1. RE1944, EC 2.3.1.65
   ATP + Lipoate <=> lipoyl-AMP(1-) + Diphosphate  (cytosol)
   Genes: U95_RS06515 or U95_RS16700

Sulfur metabolism
1. sulfite reductase (NADPH2), EC 1.8.1.2
   5 proton + 3 Nicotinamide adenine dinucleotide phosphate - reduced + Sulfite => 3 Water + Hydrogen sulfide + 3 Nicotinamide adenine dinucleotide phosphate  (cytosol)
   Genes: 1158493.3.2090_15.peg
2. Thioredoxin reductase (EC 1.8.1.9)
   proton + Nicotinamide adenine dinucleotide phosphate - reduced + Oxidized thioredoxin <=> Nicotinamide adenine dinucleotide phosphate + Reduced thioredoxin  (cytosol)
   Genes: U95_RS13475 or U95_RS08735 or U95_RS05430

Others
1. Peptide-methionine thioredoxin-disulfide S-oxidoreductase
   Water + Peptide-L-methionine + Oxidized thioredoxin <=> Peptide-L-methionine (R)-S-oxide + Reduced thioredoxin  (cytosol)
   Genes: U95_RS08470